superoxide radicals degradation in an organism or community that the file does not name
Subsystem of GCA_000011065.1 (dienerlab/2026_strain_course), a genome-scale metabolic model of an organism or community that the file does not name. It holds 5 reactions and 2 genes.

1. hydrogen-peroxide:hydrogen-peroxide oxidoreductase, EC 1.11.1.6, 1.11.1.21
   2 H2O2 => 2 H2O + O2  (cytosol)
   Genes: AE015928_1_2020
   KEGG R00009; MetaNetX MNXR96455

2. methanol:hydrogen-peroxide oxidoreductase, EC 1.11.1.6, 1.11.1.21
   H2O2 + Methanol => 2 H2O + Formaldehyde  (cytosol)
   Genes: AE015928_1_2020
   KEGG R00602; MetaNetX MNXR103159

3. Hydorogen-peroxide:hydrogen-peroxide oxidoreductase, EC 1.11.1.6, 1.11.1.21
   3 O2 + 2 3-Hydroxyanthranilate => 3 H2O2 + Cinnavalininate  (cytosol)
   Genes: AE015928_1_2020

4. Hydorogen-peroxide:hydrogen-peroxide oxidoreductase, EC 1.11.1.6, 1.11.1.21
   4 O2 + 2 3-Hydroxyanthranilate => 2 H+ + 2 H2O2 + 2 O2- + Cinnavalininate  (cytosol)
   Genes: AE015928_1_2020

5. Superoxide:superoxide oxidoreductase, EC 1.15.1.1
   2 H+ + 2 O2- => H2O2 + O2  (cytosol)
   Genes: AE015928_1_671